07_mko_biomass_model (xinlia/BuildGEM): Purine and Pyrimidine Biosynthesis
Organism: Methylomonas koyamae
18 reactions.
The model file names no subsystems; reactions are grouped by the subsystem or pathway that their identifiers have in BiGG, VMH, KEGG or MetaCyc, so a group may be only a fragment of its pathway.

- H2O + IMP + NAD+ -> H+ + NADH + Xanthosine 5'-phosphate in the cytosol. IMP dehydrogenase (EC 1.1.1.205), no gene assigned. Rhea 11708, 11709; KEGG R01130; MetaNetX MNXR100830.
- ATP + L-Glutamine + H2O + Xanthosine 5'-phosphate -> AMP + L-Glutamate + GMP + 2 H+ + Diphosphate in the cytosol. GMP synthase (EC 6.3.5.2), no gene assigned. Rhea 11680, 11681; KEGG R01231; MetaNetX MNXR100384.
- ATP + Ammonium + Xanthosine 5'-phosphate -> AMP + GMP + 2 H+ + Diphosphate in the cytosol. GMP synthase (EC 6.3.5.2), no gene assigned. Rhea 18301, 18302; KEGG R01230; MetaNetX MNXR100383.
- H2O + IMP -> 5-Formamido-1-(5-phospho-D-ribosyl)imidazole-4-carboxamide in the cytosol. IMP cyclohydrolase (EC 2.1.2.3, 3.5.4.10), no gene assigned. Rhea 18445, 18446; KEGG R01127; MetaNetX MNXR100783.
- N1-(5-Phospho-D-ribosyl)glycinamide + ATP + Formate -> N2-Formyl-N1-(5-phospho-D-ribosyl)glycinamide + ADP + H+ + Phosphate in the cytosol. GAR transformylase-T (EC 2.1.2.-), no gene assigned. Rhea 24829, 24830; KEGG R06974; MetaNetX MNXR100042.
- 5-amino-1-(5-phospho-D-ribosyl)imidazole-4-carboxylate <-> 5-phosphoribosyl-5-carboxyaminoimidazole in the cytosol. Phosphoribosylaminoimidazole carboxylase (mutase rxn) (EC 5.4.99.18), no gene assigned. Rhea 13193, 13194; KEGG R07405; MetaNetX MNXR95645.
- L-Aspartate + 5-amino-1-(5-phospho-D-ribosyl)imidazole-4-carboxylate + ATP <-> (S)-2-[5-Amino-1-(5-phospho-D-ribosyl)imidazole-4-carboxamido]succinate + ADP + H+ + Phosphate in the cytosol. Phosphoribosylaminoimidazolesuccinocarboxamide synthase (EC 6.3.2.6), no gene assigned. Rhea 22628, 22629; KEGG R04591; MetaNetX MNXR108987.
- (S)-2-[5-Amino-1-(5-phospho-D-ribosyl)imidazole-4-carboxamido]succinate <-> 5-Amino-1-(5-Phospho-D-ribosyl)imidazole-4-carboxamide + Fumarate in the cytosol. Adenylosuccinate lyase (EC 4.3.2.2), no gene assigned. Rhea 23920, 23921; KEGG R04559; MetaNetX MNXR108966.
- 10-Formyltetrahydrofolate + 5-Amino-1-(5-Phospho-D-ribosyl)imidazole-4-carboxamide -> 5,6,7,8-Tetrahydrofolate + 5-Formamido-1-(5-phospho-D-ribosyl)imidazole-4-carboxamide in the cytosol. Phosphoribosylaminoimidazolecarboxamide formyltransferase (EC 2.1.2.3), no gene assigned. Rhea 22192, 22193; KEGG R04560; MetaNetX MNXR95639.
- (S)-Dihydroorotate + Fumarate <-> Orotate + Succinate in the cytosol. Fumarate dependent DHORD (EC 1.3.98.1), no gene assigned. Rhea 30059, 30060; KEGG R01867; MetaNetX MNXR97425.
- Orotidine 5'-phosphate + Diphosphate <-> Orotate + 5-Phospho-alpha-D-ribose 1-diphosphate in the cytosol. Orotate phosphoribosyltransferase (EC 2.4.2.10), no gene assigned. Rhea 10380, 10381; KEGG R01870; MetaNetX MNXR102231.
- L-Glutamine + H2O + 5-Phospho-alpha-D-ribose 1-diphosphate -> L-Glutamate + Diphosphate + 5-Phospho-beta-D-ribosylamine in the cytosol. Glutamine phosphoribosyldiphosphate amidotransferase (EC 2.4.2.14), no gene assigned. Rhea 14905, 14906; KEGG R01072; MetaNetX MNXR100287.
- L-Aspartate + GTP + IMP -> N6-(1,2-Dicarboxyethyl)-AMP + GDP + 2 H+ + Phosphate in the cytosol. Adenylosuccinate synthase (EC 6.3.4.4), no gene assigned. Rhea 15753, 15754; KEGG R01135; MetaNetX MNXR95495.
- N6-(1,2-Dicarboxyethyl)-AMP -> AMP + Fumarate in the cytosol. Adenylsuccinate lyase (EC 4.3.2.2), no gene assigned. Rhea 16853, 16854; KEGG R01083; MetaNetX MNXR95493.
- Carbamoyl phosphate + L-Aspartate -> N-Carbamoyl-L-aspartate + H+ + Phosphate in the cytosol. Aspartate carbamoyltransferase (EC 2.1.3.2), no gene assigned. Rhea 20013, 20014; KEGG R01397; MetaNetX MNXR96080.
- (S)-Dihydroorotate + H2O <-> N-Carbamoyl-L-aspartate + H+ in the cytosol. Dihydroorotase (EC 3.5.2.3), no gene assigned. Rhea 24296, 24297; KEGG R01993; MetaNetX MNXR97428.
- Orotidine 5'-phosphate + H+ -> UMP + CO2 in the cytosol. Orotidine-5'-phosphate decarboxylase (EC 4.1.1.23), no gene assigned. Rhea 11596, 11597; KEGG R00965; MetaNetX MNXR102190.
- UTP + ATP + L-Glutamine + H2O -> CTP + ADP + L-Glutamate + 2 H+ + Phosphate in the cytosol. CTP synthase (glutamine) (EC 6.3.4.2), no gene assigned. Rhea 26426, 26427; KEGG R00573; MetaNetX MNXR96945.